Lactobacillus reuteri MM4-1A (Tjmoutinho/Lactobacillus): Valine, leucine and isoleucine degradation
Organism: Limosilactobacillus reuteri MM4-1A
6 reactions and 2 genes.
The model file names no subsystems; reactions are grouped by the subsystem or pathway that their identifiers have in BiGG, VMH, KEGG or MetaCyc, so a group may be only a fragment of its pathway.

1. (2S,3S)-3-hydroxy-2-methylbutanoyl-CoA:NAD+ oxidoreductase (rxn02933_c), EC 1.1.1.178, 1.1.1.35
   NAD + 2-methyl-3-hydroxy-butyryl-CoA ⇌ NADH + H+ + 2-Methylacetoacetyl-CoA  (cytosol)
   Genes: 548485_._3_._peg_._47 or 548485_._3_._peg_._47

2. acetyl-CoA:propanoyl-CoA 2-C-acetyltransferase (rxn00676_c), EC 2.3.1.16, 2.3.1.9
   Acetyl-CoA + Propionyl-CoA ⇌ CoA + 2-Methylacetoacetyl-CoA  (cytosol)
   Genes: 548485_._3_._peg_._288

3. (S)-3-Hydroxy-3-methylglutaryl-CoA hydro-lyase (trans-3-methylglutaconyl-CoA-forming) (rxn01504_c), EC 4.2.1.18
   HMG-CoA → H2O + 3-Methylglutaconyl-CoA  (cytosol)

4. 3-Methylcrotonoyl-CoA:carbon-dioxide ligase (ADP-forming) (rxn02889_c), EC 6.4.1.4
   ADP + Phosphate + H+ + 3-Methylglutaconyl-CoA → ATP + H2CO3 + Dimethylacryloyl-CoA  (cytosol)

5. L-Isoleucine:2-oxoglutarate aminotransferase (rxn01575_c), EC 2.6.1.42
   2-Oxoglutarate + L-Isoleucine → L-Glutamate + 3MOP  (cytosol)

6. (2S,3S)-3-Hydroxy-2-methylbutanoyl-CoA hydro-liase (rxn02934_c), EC 4.2.1.17
   2-methyl-3-hydroxy-butyryl-CoA → H2O + Tiglyl-CoA  (cytosol)